Pseudoalteromonas haloplanktis TAC125 SEED model (ModelSEED/ProjectNotebooks): Pyridoxin (Vitamin B6) Biosynthesis
Organism: Pseudoalteromonas translucida TAC125
7 reactions and 8 genes.

- H2O + NAD + D-Erythrose4-phosphate <=> NADH + 2 H+ + 4-Phosphoerythronate in the cytosol. D-erythrose 4-phosphate:NAD+ oxidoreductase (EC 1.2.1.72), encoded by peg.1675 or peg.3031 or peg.566.
- NAD + 4-Phosphoerythronate <=> NADH + H+ + 2-Oxo-3-hydroxy-4-phosphobutanoate in the cytosol. 4-phospho-D-erythronate:NAD+ 2-oxidoreductase (EC 1.1.1.290), encoded by peg.1263.
- 2-Oxoglutarate + 4-(Phosphonooxy)-threonine <=> L-Glutamate + 2-Oxo-3-hydroxy-4-phosphobutanoate in the cytosol. O-Phospho-4-hydroxy-L-threonine:2-oxoglutarate aminotransferase (EC 2.6.1.52), encoded by peg.2117.
- 1-deoxy-D-xylulose5-phosphate + 3-Amino-2-oxopropyl phosphate => 2 H2O + Phosphate + 2 H+ + Pyridoxine phosphate in the cytosol. pyridoxine 5'-phosphate synthase (EC 2.6.99.2), encoded by peg.800.
- O2 + Pyridoxine phosphate => Pyridoxal phosphate + H2O2 in the cytosol. Pyridoxine 5-phosphate:oxygen oxidoreductase (deaminating) (EC 1.4.3.5), encoded by peg.628.
- H2O + O2 + Pyridoxamine phosphate => NH3 + Pyridoxal phosphate + H2O2 in the cytosol. Pyridoxamine-5'-phosphate:oxygen oxidoreductase (deaminating) (EC 1.4.3.5), encoded by peg.628.
- NAD + 4-(Phosphonooxy)-threonine <=> NADH + H+ + 2-Amino-3-oxo-4-phosphonooxybutyrate in the cytosol. NAD-dependent threonine 4-phosphate dehydrogenase (EC 1.1.1.262), encoded by peg.2889.

Genes: peg.1675, peg.3031, peg.566, peg.800, peg.628, peg.2889, peg.1263, peg.2117